PheL1_transposed_filled_constrained (YahyaFarooqi/AntiGEM), a genome-scale metabolic model of Bacillus subtilis subsp. subtilis str. 168: subsystems with one or two reactions
The model file names no subsystems; reactions are grouped by the subsystem or pathway that their identifiers have in BiGG, VMH, KEGG or MetaCyc, so a group may be only a fragment of its pathway.

1. 2 succinyl 6 hydroxy 2 4 cyclohexadiene 1 carboxylate synthase, EC 4.1.1.71, 4.2.99.20, 2.5.1.64, 2.2.1.9, 4.1.3.-
   2-Oxoglutarate + H+ + Isochorismate -> 2-Succinyl-6-hydroxy-2,4-cyclohexadiene-1-carboxylate + CO2 + Pyruvate  (cytosol)
   Genes: menD
Subsystem: Ubiquinone and other terpenoid-quinone biosynthesis

1. Formate dehydrogenase, EC 1.2.1.2
   Formate + NAD+ -> CO2 + NADH  (cytosol)
   Genes: (fdhD and yjgC) or (fdhD and yrhE) or (fdhD and yoaE)
Subsystem: Methane metabolism

1. D Fructose 1 phosphate D glyceraldehyde 3 phosphate lyase, EC 4.1.2.13
   D-Fructose 1-phosphate <-> Dihydroxyacetone phosphate + D-Glyceraldehyde  (cytosol)
   Genes: fbaA or iolJ
Subsystem: Fructose and mannose metabolism

1. Acetate kinase, EC 2.7.2.15, 2.7.2.1
   Acetate + ATP <-> Acetyl phosphate + ADP  (cytosol)
   Genes: ackA
2. Phosphotransacetylase, EC 2.3.1.8
   Acetyl-CoA + Phosphate <-> Acetyl phosphate + CoA  (cytosol)
   Genes: pta
Subsystem: Pyruvate metabolism

1. Acetolactate decarboxylase, EC 4.1.1.5
   (S)-2-Acetolactate + H+ -> R Acetoin + CO2  (cytosol)
   Genes: alsD
Subsystem: Carbohydrate Metabolism

1. Adenosine 5'-phosphosulfate reductase;, EC 1.8.4.10
   Adenosine 5'-phosphosulfate + Reduced thioredoxin -> AMP + 2 H+ + Sulfite + Oxidized thioredoxin  (cytosol)
   Genes: cysH
Subsystem: Sulfur metabolism

1. Acetoin dehydrogenase
   R Acetoin + CoA + NAD+ -> Acetaldehyde + Acetyl-CoA + H+ + NADH  (cytosol)
   Genes: (acuA and acuB and acuC) or (acoA and acoB and acoC and acoL)
Subsystem: Alternate Carbon, Butanediol Metabolism

1. 1 4 dihydroxy 2 naphthoate octaprenyltransferase
   1,4-Dihydroxy-2-naphthoate + All-trans-Heptaprenyl diphosphate + NAD+ -> 2 Demethylmenaquinone 7 + CO2 + NADH + Diphosphate  (cytosol)
   Genes: menA
2. S adenosylmethione2 demthylmenaquinone methyltransferase  menaquinone 7
   2 Demethylmenaquinone 7 + S-Adenosyl-L-methionine + NADPH -> S-Adenosyl-L-homocysteine + Menaquinol 7 + NADP+  (cytosol)
   Genes: menG
Subsystem: Coenzymes and prosthetic groups

1. Phosphoribosylaminoimidazole carboxylase  ATP dependent
   5-amino-1-(5-phospho-D-ribosyl)imidazole + ATP + CO2 + H2O -> 5-amino-1-(5-phospho-D-ribosyl)imidazole-4-carboxylate + ADP + 2 H+ + Phosphate  (cytosol)
   Genes: purE and purK
Subsystem: Purine metabolism (De novo)

1. ATP maintenance requirement, EC 3.6.1.5, 3.6.3.34, 3.6.3.20, 3.6.3.53, 3.6.3.8, 3.6.3.32, 3.6.4.12, 3.6.3.48, 3.6.3.40, 3.6.3.9, 3.6.3.23, 3.6.3.22, 3.6.3.54, 3.6.3.1, 3.6.1.8, 3.6.3.29, 3.6.3.17, 3.6.3.50, 3.6.3.39, 3.6.3.19, 3.6.3.4, 3.6.3.35, 3.6.3.16, 3.6.4.4, 3.6.3.37, 3.6.4.8, 3.6.3.31, 3.6.3.6, 3.6.4.5, 3.6.3.52, 3.6.3.2, 3.6.3.14, 3.6.3.51, 3.6.3.25, 3.6.3.38, 3.6.3.33, 3.6.3.43, 3.6.4.10, 3.6.4.13, 3.6.3.3, 3.6.3.10, 3.6.3.24, 3.6.3.44, 3.6.3.15, 3.6.3.5, 3.6.1.3, 3.6.1.15, 3.6.4.2, 3.6.4.3, 3.6.3.42, 3.6.3.11, 3.6.3.28, 3.6.3.30, 3.6.4.1, 3.6.4.11, 3.6.3.47, 3.6.4.6, 3.6.3.36, 3.6.3.21, 3.6.3.12, 3.6.3.18, 3.6.3.26, 3.6.3.27, 3.6.3.7, 3.6.4.9, 3.6.4.7, 3.6.3.46, 3.6.3.41, 3.6.3.49
   ATP + H2O -> ADP + H+ + Phosphate  (cytosol)
2. B subtilis biomass  demand
   0.000367 10-Formyltetrahydrofolate + 0.266902 L-Alanine + 0.00467 AMP + 0.193021 L-Arginine + 0.147987 L-Asparagine + 0.148014 L-Aspartate + 105.053 ATP + 0.003205 Calcium + 5e-06 Cardiolipin B subtilis + 0.000251 CDP + 0.001042 CMP + 0.038902 CTP + 0.05699 L-Cysteine + 0.00011 Diglucosyl 1 2 diacylglycerol + 0.022982 DATP + 0.01738 DCTP + 0.017398 DGTP + 0.022899 DTTP + 0.00345 Iron (Fe3+) + 0.00018 GDP + 0.260335 L-Glutamine + 0.260378 L-Glutamate + 0.408288 Glycine + 0.000503 GMP + 0.003624 Glycerol teichoic acid n45 unlinked unsubstituted + 0.002347 Glycerol teichoic acid n45 unlinked D ala substituted + 0.001819 Glycerol teichoic acid n45 unlinked glucose substituted + 0.062667 GTP + 105 H2O + 0.081739 L-Histidine + 0.269905 L-Isoleucine + 0.706312 Potassium + 0.346445 L-Leucine + 7e-06 Lipoteichoic acid n24 linked glucose substituted + 6e-06 Lipoteichoic acid n24 linked N acetyl D glucosamine + 1.8e-05 Lipoteichoic acid n24 linked D alanine substituted + 1.5e-05 Lipoteichoic acid n24 linked unsubstituted + 0.323093 L-Lysine + 2.2e-05 Lysylphophatidylglycerol + 8.6e-05 Monoglucosyl 1 2 diacylglycerol + 0.113326 L-Methionine + 0.101714 Magnesium + 0.000266 Menaquinol 7 + 0.016164 NAD+ + 0.000934 NADP+ + 0.000216 NADPH + 0.101817 Peptidoglycan subunit of Bacillus subtilis + 0.000176 Phosphatidylglycerol B subtils + 0.175939 L-Phenylalanine + 0.000918 Diphosphate + 0.160642 L-Proline + 0.00056 Phosphatidylethanolamine B subtilis + 0.216213 L-Serine + 6.6e-05 Triglucosyl 1 2 diacylglycerol + 0.003112 Minor teichoic acid acetylgalactosamine glucose phosphate n30 + 0.186317 L-Threonine + 0.054336 L-Tryptophan + 0.110824 L-Tyrosine + 0.041501 UTP + 0.306734 L-Valine -> 104.997 ADP + 105 H+ + 104.986 Phosphate  (cytosol)
Subsystem: Biomass and maintenance functions

1. Alcohol dehydrogenase  glycerol  NADP, EC 1.1.1.372, 1.1.1.72, 1.1.1.21, 1.1.1.2
   D-Glyceraldehyde + H+ + NADPH <-> Glycerol + NADP+  (cytosol)
   Genes: akrN or iolS
Subsystem: Glycerolipid metabolism

1. ATP synthase (four protons for one ATP), EC 3.6.3.14
   ADP [cytosol] + 4 H+ [extracellular space] + Phosphate [cytosol] <-> ATP [cytosol] + H2O [cytosol] + 3 H+ [cytosol]
   Genes: atpI and atpB and atpE and atpF and atpH and atpA and atpG and atpD and atpC
2. Thioredoxin reductase (NADPH), EC 1.8.1.9, 1.6.4.5
   H+ + NADPH + Oxidized thioredoxin -> NADP+ + Reduced thioredoxin  (cytosol)
   Genes: trxB or trxBB or ffoR
Subsystem: Oxidative Phosphorylation

1. CTP synthase  NH3, EC 6.3.4.2
   ATP + Ammonium + UTP -> ADP + CTP + 2 H+ + Phosphate  (cytosol)
   Genes: pyrG
2. 5-Methylcytosine aminohydrolase, EC 3.5.4.1
   5-Methylcytosine + H2O + H+ <-> Ammonium + Thymine  (cytosol)
   Genes: tadA
Subsystem: Nucleotide Metabolism

1. Catalase, EC 1.11.1.21, 1.11.1.6
   2 Hydrogen peroxide -> 2 H2O + O2  (cytosol)
   Genes: katA or katE or katX
Subsystem: ROS Detoxification

1. Farnesyltranstransferase, EC 2.5.1.29
   Farnesyl diphosphate + Isopentenyl diphosphate -> Geranylgeranyl diphosphate + Diphosphate  (cytosol)
Subsystem: Cholesterol metabolism

1. Deoxyguanosine kinase, EC 2.7.1.74, 2.7.1.145, 2.7.1.113
   ATP + Deoxyguanosine -> ADP + DGMP + H+  (cytosol)
   Genes: dgk
2. Deoxyadenosine kinase, EC 2.7.1.74, 2.7.1.145, 2.7.1.76
   ATP + Deoxyadenosine -> ADP + DAMP + H+  (cytosol)
   Genes: dck
Subsystem: Purine metabolism

1. Geranylgeranyltranstransferase, EC 2.5.1.81
   Geranylgeranyl diphosphate + Isopentenyl diphosphate -> All trans Pentaprenyl diphosphate + Diphosphate  (cytosol)
2. Trans pentaprenyltranstransferase, EC 2.5.1.-
   Isopentenyl diphosphate + All trans Pentaprenyl diphosphate -> All trans Hexaprenyl diphosphate + Diphosphate  (cytosol)
Subsystem: Terpenoid backbone biosynthesis

1. Dihydroneopterin aldolase
   Dihydroneopterin -> 2 Amino 4 hydroxy 6 hydroxymethyl 7 8 dihydropteridine + Glycolaldehyde  (cytosol)
   Genes: folB
Subsystem: Folate biosynthesis

1. HCO3 equilibration reaction, EC 4.2.1.1
   CO2 + H2O <-> H+ + Bicarbonate  (cytosol)
Subsystem: Butanoate metabolism

1. Glycerol-3-phosphate cytidylyltransferase, EC 2.7.7.39
   CTP + Glycerol 3-phosphate + H+ -> CDPglycerol + Diphosphate  (cytosol)
   Genes: tagD
2. Trans-hexaprenyltranstransferase, EC 2.5.1.-
   All trans Hexaprenyl diphosphate + Isopentenyl diphosphate -> All-trans-Heptaprenyl diphosphate + Diphosphate  (cytosol)
   Genes: hepS and hepT
Subsystem: Teichoic acid biosynthesis

1. Glycerol 3 phosphate dehydrogenase  NAD, EC 1.1.1.8, 1.1.1.94
   Dihydroxyacetone phosphate + H+ + NADH <-> Glycerol 3-phosphate + NAD+  (cytosol)
   Genes: gpsA
Subsystem: Glycerophospholipid metabolism

1. Glutamine synthetase, EC 6.3.1.2
   ATP + L-Glutamate + Ammonium -> ADP + L-Glutamine + H+ + Phosphate  (cytosol)
   Genes: glnA
2. Glutamate dehydrogenase  NAD, EC 1.4.1.3, 1.4.1.2, 1.4.1.4
   L-Glutamate + H2O + NAD+ -> 2-Oxoglutarate + H+ + NADH + Ammonium  (cytosol)
   Genes: gudB or rocG
Subsystem: Glutamate metabolism

1. Glycolate oxidase, EC 1.1.3.15
   Glycolate + O2 -> Glyoxylate + Hydrogen peroxide  (cytosol)
   Genes: glcD
2. Glyoxylate oxidase
   Glyoxylate + H2O + NAD+ -> 2 H+ + NADH + Oxalate  (cytosol)
   Genes: dhaS or aldY or aldX
Subsystem: Glyoxylate and dicarboxylate metabolism

1. Pyrimidine-nucleoside phosphorylase (cytosine), EC 2.4.2.2
   Cytosine + Alpha-D-Ribose 1-phosphate <-> Cytidine + Phosphate  (cytosol)
   Genes: pdp
Subsystem: Pyrimidine metabolism

1. Sulfate adenylyltransferase, EC 2.7.7.4
   ATP + H+ + Sulfate <-> Adenosine 5'-phosphosulfate + Diphosphate  (cytosol)
   Genes: sat
Subsystem: Nucleotides

1. Succinate dehydrogenase
   FADH2 [cytosol] + 2 H+ [extracellular space] + Menaquinone 7 [cytosol] -> FAD [cytosol] + 2 H+ [cytosol] + Menaquinol 7 [cytosol]
   Genes: sdhC and sdhA and sdhB
Subsystem: Carbohydrates and related molecules

1. Oxalate decarboxylase, EC 4.1.1.2
   H+ + Oxalate -> CO2 + Formate  (cytosol)
   Genes: oxdC or oxdD
Subsystem: Photorespiration/Glyoxylate Degredation

1. Sulfite reductase  NADPH2, EC 1.8.1.2
   3 H2O + Hydrogen sulfide + 3 NADP+ <-> 4 H+ + 3 NADPH + Sulfite  (cytosol)
   Genes: cysI or cysJ
Subsystem: Phosphate and sulfur

1. UDP N acetylglucosamine 4 epimerase, EC 5.1.3.7, 5.1.3.2
   UDP-N-acetyl-D-glucosamine -> UDP N acetyl D galactosamine  (cytosol)
   Genes: ytcB or galE
Subsystem: Aminosugars metabolism